OptFlux repository model iLB1027_lipid: Amino acid metabolism: Homocysteine biosynthesis
Organism: an organism that the file does not name
1 reaction and 1 gene.
The model file names no subsystems; reactions are grouped by the subsystem or pathway that their identifiers have in BiGG, VMH, KEGG or MetaCyc, so a group may be only a fragment of its pathway.

reaction | equation | compartment | EC | gene rule | PMID
CGS_m: Cystathionine gamma-synthase | L-Cysteine + O-Acetyl-L-homoserine => Acetate + H+ + L-Cystathionine | mitochondrion | - | G_309335 | -